Biosynthesis of secondary metabolites - Thiohalocapsa sp. PB-PSB1 (part 2 of 3)
KEGG pathway thip01110
Organism: Thiohalocapsa sp. PB-PSB1 (Prokaryotes > Bacteria > other Gammaproteobacteria > Thiohalocapsa)
Derived from the reference map by orthology, which does not show that the pathway is active here.

Ubiquinone biosynthesis, prokaryotes, chorismate (+ polyprenyl-PP) => ubiquinol (module M00117, partly present):
(6) 2-Polyprenyl-6-methoxyphenol <=> 2-Methoxy-6-all-trans-polyprenyl-1,4-benzoquinol. 2-Polyprenyl-6-methoxyphenol + Oxygen <=> 2-Methoxy-6-all-trans-polyprenyl-1,4-benzoquinol + H2O (R12658, EC 1.14.13.-). Catalysed by 2-octaprenyl-6-methoxyphenol hydroxylase: ubiH (N838_04540).
(7) 2-Methoxy-6-all-trans-polyprenyl-1,4-benzoquinol <=> 5-Methoxy-2-methyl-3-(all-trans-polyprenyl)benzene-1,4-diol. S-Adenosyl-L-methionine + 2-Methoxy-6-all-trans-polyprenyl-1,4-benzoquinol <=> S-Adenosyl-L-homocysteine + 5-Methoxy-2-methyl-3-(all-trans-polyprenyl)benzene-1,4-diol (R09737, EC 2.1.1.201). Catalysed by demethylmenaquinone methyltransferase / 2-methoxy-6-polyprenyl-1,4-benzoquinol methylase: ubiE.
(8) 5-Methoxy-2-methyl-3-(all-trans-polyprenyl)benzene-1,4-diol <=> 3-Demethylubiquinol. 5-Methoxy-2-methyl-3-(all-trans-polyprenyl)benzene-1,4-diol + Reduced acceptor + Oxygen <=> 3-Demethylubiquinol + Acceptor + H2O (R12067, EC 1.14.99.60). Catalysed by 3-demethoxyubiquinol 3-hydroxylase: coq7 (N838_30705).
(9) 3-Demethylubiquinol <=> Ubiquinol. S-Adenosyl-L-methionine + 3-Demethylubiquinol <=> S-Adenosyl-L-homocysteine + Ubiquinol (R12657, EC 2.1.1.64). Catalysed by 2-polyprenyl-6-hydroxyphenyl methylase / 3-demethylubiquinone-9 3-methyltransferase: ubiG.

Lysine biosynthesis, DAP aminotransferase pathway, aspartate => lysine (module M00527, partly present):
(1) L-Aspartate <=> 4-Phospho-L-aspartate. ATP + L-Aspartate <=> ADP + 4-Phospho-L-aspartate (R00480, EC 2.7.2.4). Catalysed by aspartate kinase: N838_16180.
(2) 4-Phospho-L-aspartate <=> L-Aspartate 4-semialdehyde. L-Aspartate 4-semialdehyde + Orthophosphate + NADP+ <=> 4-Phospho-L-aspartate + NADPH + H+ (R02291, EC 1.2.1.11). Catalysed by aspartate-semialdehyde dehydrogenase: asd (N838_17645).
(3) L-Aspartate 4-semialdehyde <=> (2S,4S)-4-Hydroxy-2,3,4,5-tetrahydrodipicolinate. L-Aspartate 4-semialdehyde + Pyruvate <=> (2S,4S)-4-Hydroxy-2,3,4,5-tetrahydrodipicolinate + H2O (R10147, EC 4.3.3.7). Catalysed by 4-hydroxy-tetrahydrodipicolinate synthase: N838_10060.
(4) (2S,4S)-4-Hydroxy-2,3,4,5-tetrahydrodipicolinate <=> 2,3,4,5-Tetrahydrodipicolinate. 2,3,4,5-Tetrahydrodipicolinate + NAD+ + H2O <=> (2S,4S)-4-Hydroxy-2,3,4,5-tetrahydrodipicolinate + NADH + H+ (R04198, EC 1.17.1.8). Catalysed by 4-hydroxy-tetrahydrodipicolinate reductase: dapB (N838_01315). Alternatively: 2,3,4,5-Tetrahydrodipicolinate + NADP+ + H2O <=> (2S,4S)-4-Hydroxy-2,3,4,5-tetrahydrodipicolinate + NADPH + H+ (R04199, EC 1.17.1.8). Catalysed by 4-hydroxy-tetrahydrodipicolinate reductase: dapB.
(5) 2,3,4,5-Tetrahydrodipicolinate <=> LL-2,6-Diaminoheptanedioate. Reaction R07613. No gene is listed for this step.
(6) LL-2,6-Diaminoheptanedioate <=> meso-2,6-Diaminoheptanedioate (R02735, EC 5.1.1.7). Catalysed by diaminopimelate epimerase: dapF (N838_06790).
(7) meso-2,6-Diaminoheptanedioate <=> L-Lysine. meso-2,6-Diaminoheptanedioate <=> L-Lysine + CO2 (R00451, EC 4.1.1.20). Catalysed by diaminopimelate decarboxylase: lysA (N838_06780).

Ubiquinone biosynthesis, O2-independent, prokaryotes, chorismate (+ polyprenyl-PP) => ubiquinol (module M00989, partly present):
(1) Chorismate <=> 4-Hydroxybenzoate. Reaction R01302. No gene is listed for this step.
(2) 4-Hydroxybenzoate + all-trans-Polyprenyl diphosphate <=> 4-Hydroxy-3-polyprenylbenzoate. Reaction R05000 (ubiA), as in step 2 of module M00117.
(3) 4-Hydroxy-3-polyprenylbenzoate <=> 2-Polyprenylphenol. Reaction R04985 (ubiD, N838_24100), as in step 3 of module M00117.
(4) 2-Polyprenylphenol <=> 2-Polyprenyl-6-hydroxyphenol. 2-Polyprenylphenol + Prephenate + Acceptor <=> 2-Polyprenyl-6-hydroxyphenol + Phenylpyruvate + CO2 + Reduced acceptor (R13439, EC 1.97.1.15). Catalysed by 2-(all-trans-polyprenyl)phenol 6-hydroxylase (prephenate) UbiU: N838_08265; 2-(all-trans-polyprenyl)phenol 6-hydroxylase (prephenate) UbiV: N838_08270.
(5) 2-Polyprenyl-6-hydroxyphenol <=> 2-Polyprenyl-6-methoxyphenol. Reaction R08769 (ubiG), as in step 5 of module M00117.
(6) 2-Polyprenyl-6-methoxyphenol <=> 2-Methoxy-6-all-trans-polyprenyl-1,4-benzoquinol. 2-Polyprenyl-6-methoxyphenol + Prephenate + Acceptor <=> 2-Methoxy-6-all-trans-polyprenyl-1,4-benzoquinol + Phenylpyruvate + CO2 + Reduced acceptor (R13440, EC 1.97.1.15). Catalysed by 2-(all-trans-polyprenyl)phenol 6-hydroxylase (prephenate) UbiU: N838_08265; 2-(all-trans-polyprenyl)phenol 6-hydroxylase (prephenate) UbiV: N838_08270.
(7) 2-Methoxy-6-all-trans-polyprenyl-1,4-benzoquinol <=> 5-Methoxy-2-methyl-3-(all-trans-polyprenyl)benzene-1,4-diol. Reaction R09737 (ubiE), as in step 7 of module M00117.
(8) 5-Methoxy-2-methyl-3-(all-trans-polyprenyl)benzene-1,4-diol <=> 3-Demethylubiquinol. 5-Methoxy-2-methyl-3-(all-trans-polyprenyl)benzene-1,4-diol + Prephenate + Acceptor <=> 3-Demethylubiquinol + Phenylpyruvate + CO2 + Reduced acceptor (R13441, EC 1.97.1.15). Catalysed by 2-(all-trans-polyprenyl)phenol 6-hydroxylase (prephenate) UbiU: N838_08265; 2-(all-trans-polyprenyl)phenol 6-hydroxylase (prephenate) UbiV: N838_08270.
(9) 3-Demethylubiquinol <=> Ubiquinol. Reaction R12657 (ubiG), as in step 9 of module M00117.

Threonine biosynthesis, aspartate => homoserine => threonine (module M00018, partly present):
(1) L-Aspartate <=> 4-Phospho-L-aspartate. Reaction R00480 (N838_16180), as in step 1 of module M00527.
(2) 4-Phospho-L-aspartate <=> L-Aspartate 4-semialdehyde. Reaction R02291 (asd), as in step 2 of module M00527.
(3) L-Aspartate 4-semialdehyde <=> L-Homoserine. L-Homoserine + NAD+ <=> L-Aspartate 4-semialdehyde + NADH + H+ (R01773, EC 1.1.1.3). Catalysed by homoserine dehydrogenase: N838_09795. Alternatively: L-Homoserine + NADP+ <=> L-Aspartate 4-semialdehyde + NADPH + H+ (R01775, EC 1.1.1.3). Catalysed by homoserine dehydrogenase: N838_09795.
(4) L-Homoserine <=> O-Phospho-L-homoserine. Reaction R01771. No gene is listed for this step.
(5) O-Phospho-L-homoserine <=> L-Threonine. O-Phospho-L-homoserine + H2O <=> L-Threonine + Orthophosphate (R01466, EC 4.2.3.1). Catalysed by threonine synthase: N838_31180.

Ornithine-ammonia cycle (module M00978, partly present):
(1) Ammonia <=> L-Glutamine. ATP + L-Glutamate + Ammonia <=> ADP + Orthophosphate + L-Glutamine (R00253, EC 6.3.1.2). Catalysed by glutamine synthetase: glnA (N838_09555).
(2) L-Glutamine <=> Carbamoyl phosphate. 2 ATP + L-Glutamine + HCO3- + H2O <=> 2 ADP + Orthophosphate + L-Glutamate + Carbamoyl phosphate (R00575, EC 6.3.5.5). Catalysed by carbamoyl-phosphate synthase large subunit: carB (N838_14605); carbamoyl-phosphate synthase small subunit: carA (N838_14600).
(3) Carbamoyl phosphate <=> L-Citrulline. Carbamoyl phosphate + L-Ornithine <=> Orthophosphate + L-Citrulline (R01398, EC 2.1.3.3). Catalysed by ornithine carbamoyltransferase: argF (N838_06950).
(4) L-Citrulline <=> N-(L-Arginino)succinate. ATP + L-Citrulline + L-Aspartate <=> AMP + Diphosphate + N-(L-Arginino)succinate (R01954, EC 6.3.4.5). Catalysed by argininosuccinate synthase: N838_13020.
(5) N-(L-Arginino)succinate <=> L-Arginine. N-(L-Arginino)succinate <=> Fumarate + L-Arginine (R01086, EC 4.3.2.1). Catalysed by argininosuccinate lyase: argH (N838_19210).
(6) L-Arginine <=> CO2 + Ammonia. Reaction R13308. No gene is listed for this step.

Pantothenate biosynthesis, valine/L-aspartate => pantothenate (module M00119, partly present):
(1) L-Valine <=> 3-Methyl-2-oxobutanoic acid. Reaction R01214 (N838_30645), as in step 5 of module M00019.
(2) 3-Methyl-2-oxobutanoic acid <=> 2-Dehydropantoate. 5,10-Methylenetetrahydrofolate + 3-Methyl-2-oxobutanoic acid + H2O <=> Tetrahydrofolate + 2-Dehydropantoate (R01226, EC 2.1.2.11). Catalysed by 3-methyl-2-oxobutanoate hydroxymethyltransferase: panB (N838_17005).
(3) 2-Dehydropantoate <=> (R)-Pantoate. Reaction R02472. No gene is listed for this step.
(4) New starting compound: L-Aspartate <=> beta-Alanine. L-Aspartate <=> beta-Alanine + CO2 (R00489, EC 4.1.1.11, 4.1.1.15). Catalysed by glutamate decarboxylase: N838_05190, N838_13605; aspartate 1-decarboxylase: N838_16995, N838_23700.
(5) (R)-Pantoate + beta-Alanine <=> Pantothenate. ATP + (R)-Pantoate + beta-Alanine <=> AMP + Diphosphate + Pantothenate (R02473, EC 6.3.2.1). Catalysed by pantoate--beta-alanine ligase: N838_17000.

Trehalose biosynthesis, D-glucose-1P => trehalose (module M00565, partly present):
(1) D-Glucose 1-phosphate <=> ADP-glucose. ATP + D-Glucose 1-phosphate <=> Diphosphate + ADP-glucose (R00948, EC 2.7.7.27). Catalysed by glucose-1-phosphate adenylyltransferase: N838_06620, glgC (N838_13335), N838_13515, glgC (N838_21470).
(2) ADP-glucose <=> Amylose. ADP-glucose + Amylose <=> ADP + Amylose (R02421, EC 2.4.1.21). Catalysed by starch synthase: glgA (N838_06165), N838_16880, glgA (N838_18945).
(3) Amylose <=> Starch (R02110, EC 2.4.1.18). Catalysed by 1,4-alpha-glucan branching enzyme: glgB (N838_18940), glgB (N838_21475).
(4) Starch <=> Maltodextrin. Starch + n H2O <=> (n+1) Maltodextrin (R11261, EC 3.2.1.68). Catalysed by isoamylase: glgX (N838_16890), glgX (N838_17075).
(5) Maltodextrin <=> 1-alpha-D-[(1->4)-alpha-D-Glucosyl](n-1)-alpha-D-glucopyranoside. Reaction R01824. No gene is listed for this step.
(6) 1-alpha-D-[(1->4)-alpha-D-Glucosyl](n-1)-alpha-D-glucopyranoside <=> alpha,alpha-Trehalose. Reaction R11256. No gene is listed for this step.

Further reactions:
  Acetyl-CoA <=> Acetoacetyl-CoA. 2 Acetyl-CoA <=> CoA + Acetoacetyl-CoA (R00238, EC 2.3.1.9). Catalysed by acetyl-CoA C-acetyltransferase: bktB (N838_10280).
  trans-Anhydromevalonate 5-phosphate <=> Isopentenyl phosphate. trans-Anhydromevalonate 5-phosphate <=> Isopentenyl phosphate + CO2 (R12895, EC 4.1.1.126). Catalysed by flavin prenyltransferase: N838_24100.
  D-Ribulose 1,5-bisphosphate <=> 2-Phosphoglycolate + 3-Phospho-D-glycerate. D-Ribulose 1,5-bisphosphate + Oxygen <=> 3-Phospho-D-glycerate + 2-Phosphoglycolate (R03140, EC 4.1.1.39). Catalysed by ribulose-bisphosphate carboxylase large chain: N838_23400, N838_24375; ribulose-bisphosphate carboxylase small chain: N838_23395.
  2-Phosphoglycolate <=> Glycolate. 2-Phosphoglycolate + H2O <=> Glycolate + Orthophosphate (R01334, EC 3.1.3.18). Catalysed by phosphoglycolate phosphatase: N838_00405, N838_05070, N838_15110, N838_15540, N838_32870.
  Glycolate + Oxygen <=> Glyoxylate + Hydrogen peroxide (R00475, EC 1.1.3.15). Catalysed by glycolate dehydrogenase FAD-linked subunit: N838_11530; glycolate dehydrogenase FAD-binding subunit: glcE (N838_11535); glycolate dehydrogenase iron-sulfur subunit: glcF (N838_11540), N838_30710.
  Glycine <=> L-Serine. 5,10-Methylenetetrahydrofolate + Glycine + H2O <=> Tetrahydrofolate + L-Serine (R00945, EC 2.1.2.1). Catalysed by glycine hydroxymethyltransferase: N838_13665, N838_21650.
  Glycine <=> Ammonia. Glycine + Tetrahydrofolate + NAD+ <=> 5,10-Methylenetetrahydrofolate + Ammonia + CO2 + NADH + H+ (R01221, EC 1.4.1.27). Catalysed by glycine cleavage system P protein (glycine dehydrogenase) subunit 1: gcvPA (N838_19055); glycine cleavage system P protein (glycine dehydrogenase) subunit 2: gcvPB (N838_19065); dihydrolipoyl dehydrogenase: lpdA (N838_15015), N838_20860; glycine cleavage system T protein (aminomethyltransferase): gcvT (N838_19040); glycine cleavage system H protein: gcvH (N838_19050).
  D-Fructose 6-phosphate <=> D-Mannose 6-phosphate. D-Mannose 6-phosphate <=> D-Fructose 6-phosphate (R00772, EC 5.3.1.8). Catalysed by mannose-6-phosphate isomerase: manA (N838_10160); mannose-1-phosphate guanylyltransferase / mannose-6-phosphate isomerase: N838_07445.
  D-Mannose 6-phosphate <=> D-Mannose 1-phosphate (R01818, EC 5.4.2.8). Catalysed by phosphomannomutase: N838_24345; phosphomannomutase / phosphoglucomutase: N838_22235.
  D-Mannose 1-phosphate <=> GDP-mannose. GTP + D-Mannose 1-phosphate <=> Diphosphate + GDP-mannose (R00885, EC 2.7.7.13). Catalysed by mannose-1-phosphate guanylyltransferase / mannose-6-phosphate isomerase: N838_07445.
  Anthraniloyl-CoA <=> 2-Methylquinolin-4-ol. Anthraniloyl-CoA + 2 Malonyl-CoA <=> 2-Methylquinolin-4-ol + 3 CO2 + 3 CoA (R12049, EC 2.3.1.-). Catalysed by acyl carrier protein: acpP (N838_04055), N838_19120.
  Indoleglycerol phosphate <=> Indole. Indoleglycerol phosphate <=> Indole + D-Glyceraldehyde 3-phosphate (R02340, EC 4.2.1.20). Catalysed by tryptophan synthase alpha chain: N838_17620; tryptophan synthase beta chain: trpB.
  L-Methionine <=> S-Adenosyl-L-methionine. Orthophosphate + Diphosphate + S-Adenosyl-L-methionine <=> ATP + L-Methionine + H2O (R00177, EC 2.5.1.6). Catalysed by S-adenosylmethionine synthetase: N838_10530, N838_17815.
  L-Serine <=> O-Acetyl-L-serine. L-Serine + Acetyl-CoA <=> O-Acetyl-L-serine + CoA (R00586, EC 2.3.1.30). Catalysed by serine O-acetyltransferase: cysE (N838_24185).
  delta-Carotene <=> alpha-Carotene (R06962, EC 5.5.1.19). Catalysed by lycopene beta-cyclase: crtY.
  gamma-Carotene <=> beta-Carotene (R03824, EC 5.5.1.19). Catalysed by lycopene beta-cyclase: crtY.
  Chorismate <=> Prephenate (R01715, EC 5.4.99.5). Catalysed by chorismate mutase / prephenate dehydratase: pheA (N838_21690).
  Prephenate <=> Phenylpyruvate. Prephenate <=> Phenylpyruvate + H2O + CO2 (R01373, EC 4.2.1.51). Catalysed by chorismate mutase / prephenate dehydratase: pheA.
  Phenylpyruvate <=> L-Phenylalanine. L-Phenylalanine + 2-Oxoglutarate <=> Phenylpyruvate + L-Glutamate (R00694, EC 2.6.1.1, 2.6.1.9). Catalysed by aspartate aminotransferase: N838_08065; histidinol-phosphate aminotransferase: N838_21685, N838_24150.
  L-Arogenate <=> L-Phenylalanine. L-Arogenate <=> L-Phenylalanine + H2O + CO2 (R00691, EC 4.2.1.51). Catalysed by chorismate mutase / prephenate dehydratase: pheA.
  L-Glutamate + L-Cysteine => gamma-L-Glutamyl-L-cysteine. ATP + L-Glutamate + L-Cysteine <=> ADP + Orthophosphate + gamma-L-Glutamyl-L-cysteine (R00894, EC 6.3.2.2). Catalysed by glutamate---cysteine ligase: N838_18395.
  L-Histidine => Hercynine. L-Histidine + 3 S-Adenosyl-L-methionine + H+ <=> Hercynine + 3 S-Adenosyl-L-homocysteine (R01169, EC 2.1.1.44). Catalysed by L-histidine Nalpha-methyltransferase: egtD (N838_20025).
  trans,trans-Farnesyl diphosphate <=> di-trans,poly-cis-Undecaprenyl diphosphate. trans,trans-Farnesyl diphosphate + 8 Isopentenyl diphosphate <=> di-trans,poly-cis-Undecaprenyl diphosphate + 8 Diphosphate (R06447, EC 2.5.1.31). Catalysed by undecaprenyl diphosphate synthase: uppS (N838_31575).
  trans,trans-Farnesyl diphosphate <=> all-trans-Octaprenyl diphosphate. trans,trans-Farnesyl diphosphate + 5 Isopentenyl diphosphate <=> all-trans-Octaprenyl diphosphate + 5 Diphosphate (R09248, EC 2.5.1.90). Catalysed by octaprenyl-diphosphate synthase: N838_12260.
  Acyl-carrier protein + Malonyl-CoA <=> Malonyl-[acyl-carrier protein]. Malonyl-CoA + Acyl-carrier protein <=> CoA + Malonyl-[acyl-carrier protein] (R01626, EC 2.3.1.39). Catalysed by [acyl-carrier-protein] S-malonyltransferase: fabD (N838_04045).
  Acetyl-CoA <=> Malonyl-CoA. ATP + Acetyl-CoA + HCO3- <=> ADP + Orthophosphate + Malonyl-CoA (R00742, EC 6.4.1.2). Catalysed by acetyl-CoA carboxylase, biotin carboxylase subunit: accC (N838_16765); acetyl-CoA carboxylase carboxyl transferase subunit alpha: accA (N838_04850); acetyl-CoA carboxylase carboxyl transferase subunit beta: N838_17615; acetyl-CoA carboxylase biotin carboxyl carrier protein: N838_16770.
  Acetate <=> Acetyl-CoA. ATP + Acetate + CoA <=> AMP + Diphosphate + Acetyl-CoA (R00235, EC 6.2.1.1). Catalysed by acetyl-CoA synthetase: acs (N838_02135).
  Acetaldehyde <=> Acetate. Acetaldehyde + NADP+ + H2O <=> Acetate + NADPH + H+ (R00711, EC 1.2.1.-). Catalysed by aldehyde dehydrogenase: N838_22935.
  Malonyl-CoA <=> Dodecanoyl-[acyl-carrier protein]. Malonyl-CoA + Acetyl-CoA <=> Dodecanoyl-[acyl-carrier protein] (R11671). Catalysed by 3-oxoacyl-[acyl-carrier protein] reductase: N838_01195, N838_01200, fabG (N838_04050), N838_30015, N838_30020; enoyl-[acyl-carrier protein] reductase I: N838_16990; [acyl-carrier-protein] S-malonyltransferase: fabD.
  L-Aspartate <=> Oxaloacetate. L-Aspartate + 2-Oxoglutarate <=> Oxaloacetate + L-Glutamate (R00355, EC 2.6.1.1). Catalysed by aspartate aminotransferase: N838_08065.
  Pyruvate <=> Phosphoenolpyruvate. ATP + Pyruvate + H2O <=> AMP + Phosphoenolpyruvate + Orthophosphate (R00199, EC 2.7.9.2). Catalysed by pyruvate, water dikinase: ppsA (N838_20770).
  Pyruvate <=> Phosphoenolpyruvate. ATP + Pyruvate <=> ADP + Phosphoenolpyruvate (R00200, EC 2.7.1.40). Catalysed by pyruvate kinase: N838_07045, pyk (N838_17790).
  Pyruvate <=> Acetyl-CoA. Pyruvate + CoA + NAD+ <=> Acetyl-CoA + CO2 + NADH + H+ (R00209, EC 1.2.1.104). Catalysed by pyruvate dehydrogenase E1 component: aceE (N838_15025); dihydrolipoyl dehydrogenase: lpdA, N838_20860; pyruvate dehydrogenase E2 component (dihydrolipoyllysine-residue acetyltransferase): aceF (N838_15020).
  Pyruvate <=> Acetyl-CoA. 2 Reduced ferredoxin + Acetyl-CoA + CO2 + 2 H+ <=> 2 Oxidized ferredoxin + Pyruvate + CoA (R01196, EC 1.2.7.1, 1.2.7.11). Catalysed by 2-oxoglutarate/2-oxoacid ferredoxin oxidoreductase subunit alpha: N838_17275, N838_24170; 2-oxoglutarate/2-oxoacid ferredoxin oxidoreductase subunit beta: N838_17270, N838_24165; pyruvate-ferredoxin/flavodoxin oxidoreductase: nifJ (N838_16855), N838_17255.
  Oxaloacetate <=> Phosphoenolpyruvate. GTP + Oxaloacetate <=> GDP + Phosphoenolpyruvate + CO2 (R00431, EC 4.1.1.32). Catalysed by phosphoenolpyruvate carboxykinase (GTP): N838_28665.
  Oxaloacetate <=> Phosphoenolpyruvate. ITP + Oxaloacetate <=> IDP + Phosphoenolpyruvate + CO2 (R00726, EC 4.1.1.32). Catalysed by phosphoenolpyruvate carboxykinase (GTP): N838_28665.
  4-Coumarate <=> 4-Hydroxystyrene. 4-Coumarate <=> 4-Hydroxystyrene + CO2 (R02952, EC 4.1.1.102). Catalysed by flavin prenyltransferase: N838_24100.
  Sinapyl alcohol <=> Syringyl lignin (R03919, EC 1.11.1.21). Catalysed by catalase-peroxidase: katG (N838_12000).
  L-Tyrosine <=> 3-(4-Hydroxyphenyl)pyruvate. L-Tyrosine + 2-Oxoglutarate <=> 3-(4-Hydroxyphenyl)pyruvate + L-Glutamate (R00734, EC 2.6.1.1, 2.6.1.9). Catalysed by aspartate aminotransferase: N838_08065; histidinol-phosphate aminotransferase: N838_21685, N838_24150.
  L-Tyrosine <=> 3,4-Dihydroxy-L-phenylalanine. L-Tyrosine + Hydrogen peroxide <=> 3,4-Dihydroxy-L-phenylalanine + H2O (R12611, EC 1.11.2.6). Catalysed by L-tyrosine peroxygenase: N838_30010.
  Coniferyl alcohol <=> Guaiacyl lignin (R02596, EC 1.11.1.21). Catalysed by catalase-peroxidase: katG.
  4-Coumaryl alcohol <=> p-Hydroxyphenyl lignin (R04007, EC 1.11.1.21). Catalysed by catalase-peroxidase: katG.
  Geranylgeranyl diphosphate <=> Phytyl diphosphate. Geranylgeranyl diphosphate + 3 H+ + 3 NADPH <=> Phytyl diphosphate + 3 NADP+ (R02063, EC 1.3.1.83). Catalysed by geranylgeranyl diphosphate/geranylgeranyl-bacteriochlorophyllide a reductase: N838_12615.
  all-trans-Neurosporene <=> beta-Zeacarotene (R04801, EC 5.5.1.19). Catalysed by lycopene beta-cyclase: crtY.
  all-trans-Neurosporene <=> Chloroxanthin. all-trans-Neurosporene + H2O <=> Chloroxanthin (R07532, EC 4.2.1.131). Catalysed by carotenoid 1,2-hydratase: N838_12470, N838_26735.
  Chloroxanthin <=> 3,4-Dihydrospheroidene. Chloroxanthin + S-Adenosyl-L-methionine <=> 3,4-Dihydrospheroidene + S-Adenosyl-L-homocysteine (R07533, EC 2.1.1.210). Catalysed by demethylspheroidene O-methyltransferase: N838_12385.
  Chloroxanthin <=> Demethylspheroidene (R07534, EC 1.3.99.27). Catalysed by 1-hydroxycarotenoid 3,4-desaturase: crtI.
  Demethylspheroidene <=> Spheroidene. Demethylspheroidene + S-Adenosyl-L-methionine <=> Spheroidene + S-Adenosyl-L-homocysteine (R07535, EC 2.1.1.210). Catalysed by demethylspheroidene O-methyltransferase: N838_12385.
  Spheroidene <=> Hydroxyspheroidene. Spheroidene + H2O <=> Hydroxyspheroidene (R07536, EC 4.2.1.131). Catalysed by carotenoid 1,2-hydratase: N838_12470, N838_26735.
  Spheroidenone <=> Hydroxyspheroidenone. Spheroidenone + H2O <=> Hydroxyspheroidenone (R07539, EC 4.2.1.131). Catalysed by carotenoid 1,2-hydratase: N838_12470, N838_26735.
  Dimethylallyl diphosphate <=> tRNA containing 6-isopentenyladenosine. Dimethylallyl diphosphate + tRNA adenine <=> Diphosphate + tRNA containing 6-isopentenyladenosine (R01122, EC 2.5.1.75). Catalysed by tRNA dimethylallyltransferase: miaA (N838_03975).
  Dimethylallyl diphosphate <=> 1-Hydroxy-2-methyl-2-butenyl 4-diphosphate. Dimethylallyl diphosphate + 2 Oxidized ferredoxin + H2O <=> 1-Hydroxy-2-methyl-2-butenyl 4-diphosphate + 2 Reduced ferredoxin + 2 H+ (R08210, EC 1.17.7.4). Catalysed by 4-hydroxy-3-methylbut-2-en-1-yl diphosphate reductase: ispH.
  Menaquinone <=> Menaquinol. Menaquinone + H+ + NADH <=> Menaquinol + NAD+ (R02964, EC 1.6.5.2). Catalysed by NAD(P)H dehydrogenase (quinone): wrbA (N838_30665).
  Phylloquinol <=> Phylloquinone. Phylloquinone + NADH + H+ <=> Phylloquinol + NAD+ (R03816, EC 1.6.5.2). Catalysed by NAD(P)H dehydrogenase (quinone): wrbA.
  Diacetyl <=> (S)-Acetoin. Diacetyl + NADH + H+ <=> (S)-Acetoin + NAD+ (R09078, EC 1.1.1.304). Catalysed by meso-butanediol dehydrogenase / (S,S)-butanediol dehydrogenase / diacetyl reductase: N838_23650.
  2-Oxoglutarate <=> Succinyl-CoA. 2 Reduced ferredoxin + Succinyl-CoA + CO2 + 2 H+ <=> 2 Oxidized ferredoxin + 2-Oxoglutarate + CoA (R01197, EC 1.2.7.11, 1.2.7.3). Catalysed by 2-oxoglutarate/2-oxoacid ferredoxin oxidoreductase subunit alpha: N838_17275, N838_24170; 2-oxoglutarate/2-oxoacid ferredoxin oxidoreductase subunit beta: N838_17270, N838_24165.
  2-Oxoglutarate <=> Succinyl-CoA. 2-Oxoglutarate + CoA + NAD+ <=> Succinyl-CoA + CO2 + NADH + H+ (R08549, EC 1.2.1.105). Catalysed by 2-oxoglutarate dehydrogenase E1 component: N838_31850; dihydrolipoyl dehydrogenase: lpdA, N838_20860; 2-oxoglutarate dehydrogenase E2 component (dihydrolipoamide succinyltransferase): odhB (N838_31855).
  L-Glutamate <=> 2-Oxoglutarate. 2 L-Glutamate + NADP+ <=> L-Glutamine + 2-Oxoglutarate + NADPH + H+ (R00114, EC 1.4.1.13). Catalysed by glutamate synthase (NADPH) large chain: gltB (N838_29630); glutamate synthase (NADPH) small chain: N838_29625.
  L-Glutamate <=> L-Glutamyl 5-phosphate. ATP + L-Glutamate <=> ADP + L-Glutamyl 5-phosphate (R00239, EC 2.7.2.11). Catalysed by glutamate 5-kinase: N838_12240.
  L-Glutamate <=> N-Acetyl-L-glutamate. Acetyl-CoA + L-Glutamate <=> CoA + N-Acetyl-L-glutamate (R00259, EC 2.3.1.1). Catalysed by glutamate N-acetyltransferase / amino-acid N-acetyltransferase: argJ (N838_27415); amino-acid N-acetyltransferase: argA (N838_20020).
  N-Acetyl-L-glutamate <=> N-Acetyl-L-glutamate 5-phosphate. ATP + N-Acetyl-L-glutamate <=> ADP + N-Acetyl-L-glutamate 5-phosphate (R02649, EC 2.7.2.8). Catalysed by acetylglutamate kinase: argB (N838_22230).
  Uroporphyrinogen I <=> Coproporphyrinogen I. Uroporphyrinogen I <=> Coproporphyrinogen I + 4 CO2 (R04972, EC 4.1.1.37). Catalysed by uroporphyrinogen decarboxylase: hemE.
  Coproporphyrinogen III <=> Coproporphyrin III. Coproporphyrinogen III + 3 Oxygen <=> Coproporphyrin III + 3 Hydrogen peroxide (R04178, EC 1.3.3.15). Catalysed by protoporphyrinogen/coproporphyrinogen III oxidase: N838_29920.
  Protoporphyrin <=> Magnesium protoporphyrin. ATP + Protoporphyrin + Magnesium cation + H2O <=> ADP + Orthophosphate + Magnesium protoporphyrin + 2 H+ (R03877, EC 6.6.1.1). Catalysed by magnesium chelatase subunit H: N838_12650; magnesium chelatase subunit D: N838_04495; magnesium chelatase subunit I: bchI (N838_04500).
  Magnesium protoporphyrin <=> Magnesium protoporphyrin monomethyl ester. S-Adenosyl-L-methionine + Magnesium protoporphyrin <=> S-Adenosyl-L-homocysteine + Magnesium protoporphyrin monomethyl ester (R04237, EC 2.1.1.11). Catalysed by magnesium-protoporphyrin O-methyltransferase: N838_12660.
  13(1)-Oxo-magnesium-protoporphyrin IX 13-monomethyl ester <=> Divinylprotochlorophyllide. 13(1)-Oxo-magnesium-protoporphyrin IX 13-monomethyl ester + S-Adenosyl-L-methionine <=> Divinylprotochlorophyllide + 5'-Deoxyadenosine + L-Methionine (R06270, EC 1.21.98.3). Catalysed by anaerobic magnesium-protoporphyrin IX monomethyl ester cyclase: bchE (N838_12690).
  13(1)-Hydroxy-magnesium-protoporphyrin IX 13-monomethyl ester <=> 13(1)-Oxo-magnesium-protoporphyrin IX 13-monomethyl ester. 13(1)-Hydroxy-magnesium-protoporphyrin IX 13-monomethyl ester + S-Adenosyl-L-methionine <=> 13(1)-Oxo-magnesium-protoporphyrin IX 13-monomethyl ester + 5'-Deoxyadenosine + L-Methionine (R06269, EC 1.21.98.3). Catalysed by anaerobic magnesium-protoporphyrin IX monomethyl ester cyclase: bchE.
  Magnesium protoporphyrin monomethyl ester <=> 13(1)-Hydroxy-magnesium-protoporphyrin IX 13-monomethyl ester. Magnesium protoporphyrin monomethyl ester + S-Adenosyl-L-methionine + H2O <=> 13(1)-Hydroxy-magnesium-protoporphyrin IX 13-monomethyl ester + 5'-Deoxyadenosine + L-Methionine (R06268, EC 1.21.98.3). Catalysed by anaerobic magnesium-protoporphyrin IX monomethyl ester cyclase: bchE.
  Biliverdin <=> (3Z)-Phycocyanobilin. Biliverdin + 4 Reduced ferredoxin <=> (3Z)-Phycocyanobilin + 4 Oxidized ferredoxin (R05817, EC 1.3.7.5). Catalysed by phycocyanobilin:ferredoxin oxidoreductase: N838_14800.
  Heme <=> Biliverdin. Heme + 6 Reduced ferredoxin + 3 Oxygen + 6 H+ <=> Biliverdin + Fe2+ + CO + 6 Oxidized ferredoxin + 3 H2O (R11579, EC 1.14.15.20). Catalysed by heme oxygenase (biliverdin-producing, ferredoxin): N838_07010.
  Heme <=> Biliverdin-IX-delta. Heme + 3 Reduced acceptor + 3 Oxygen <=> Biliverdin-IX-delta + CO + Fe2+ + 3 Acceptor + 3 H2O (R11816, EC 1.14.99.58). Catalysed by heme oxygenase (biliverdin-IX-beta and delta-forming): N838_00505.
  3-Phospho-D-glycerate <=> 3-Phospho-D-glyceroyl phosphate. ATP + 3-Phospho-D-glycerate <=> ADP + 3-Phospho-D-glyceroyl phosphate (R01512, EC 2.7.2.3). Catalysed by phosphoglycerate kinase: N838_17795.
  3-Phospho-D-glycerate <=> 3-Phosphonooxypyruvate. 3-Phospho-D-glycerate + NAD+ <=> 3-Phosphonooxypyruvate + NADH + H+ (R01513, EC 1.1.1.95). Catalysed by D-3-phosphoglycerate dehydrogenase / 2-oxoglutarate reductase: N838_21695.
  L-Serine <=> Pyruvate. L-Serine <=> Pyruvate + Ammonia (R00220, EC 4.3.1.19). Catalysed by threonine dehydratase: ilvA (N838_05325), N838_23685.
  O-Phospho-L-serine <=> 3-Phosphonooxypyruvate. O-Phospho-L-serine + 2-Oxoglutarate <=> 3-Phosphonooxypyruvate + L-Glutamate (R04173, EC 2.6.1.52). Catalysed by phosphoserine aminotransferase: serC (N838_21700).
  L-Homocysteine <=> L-Methionine. 5-Methyltetrahydrofolate + L-Homocysteine <=> Tetrahydrofolate + L-Methionine (R00946, EC 2.1.1.13). Catalysed by 5-methyltetrahydrofolate--homocysteine methyltransferase: N838_13945, metH (N838_13950).
  2-(2'-Methylthio)ethylmalic acid <=> 3-(2'-Methylthio)ethylmalic acid (R08620, EC 4.2.1.170). Catalysed by 3-isopropylmalate/(R)-2-methylmalate dehydratase large subunit: leuC.
  2-Oxo-5-methylthiopentanoic acid <=> Homomethionine. 2-Oxo-5-methylthiopentanoic acid + L-Amino acid <=> Homomethionine + 2-Oxo acid (R08622, EC 2.6.1.-). Catalysed by branched-chain amino acid aminotransferase: N838_30645.
  D-Glycerate <=> 2-Phospho-D-glycerate. D-Glycerate + ATP <=> 2-Phospho-D-glycerate + ADP (R08572, EC 2.7.1.165). Catalysed by glycerate 2-kinase: N838_11740.
  2-Phospho-D-glycerate <=> Phosphoenolpyruvate. 2-Phospho-D-glycerate <=> Phosphoenolpyruvate + H2O (R00658, EC 4.2.1.11). Catalysed by enolase 1/2/3: eno (N838_28705).
  2-Phospho-D-glycerate <=> 3-Phospho-D-glycerate (R01518, EC 5.4.2.11, 5.4.2.12). Catalysed by 2,3-bisphosphoglycerate-independent phosphoglycerate mutase: N838_13325, N838_22165; 2,3-bisphosphoglycerate-dependent phosphoglycerate mutase: N838_20125.
  Ammonia <=> L-Glutamine. L-Glutamine + H2O <=> L-Glutamate + Ammonia (R00256, EC 3.5.1.2, 6.3.5.5). Catalysed by glutaminase: N838_27540; carbamoyl-phosphate synthase large subunit: carB; carbamoyl-phosphate synthase small subunit: carA.
  L-Proline <=> (S)-1-Pyrroline-5-carboxylate. L-Proline + NAD+ <=> (S)-1-Pyrroline-5-carboxylate + NADH + H+ (R01248, EC 1.5.1.2). Catalysed by pyrroline-5-carboxylate reductase: N838_22200.
  L-Proline <=> (S)-1-Pyrroline-5-carboxylate. L-Proline + NADP+ <=> (S)-1-Pyrroline-5-carboxylate + NADPH + H+ (R01251, EC 1.5.1.2). Catalysed by pyrroline-5-carboxylate reductase: N838_22200.
  L-Proline <=> (S)-1-Pyrroline-5-carboxylate. L-Proline + Quinone <=> (S)-1-Pyrroline-5-carboxylate + Hydroquinone (R01253, EC 1.5.5.2). Catalysed by RHH-type transcriptional regulator, proline utilization regulon repressor / proline dehydrogenase / delta 1-pyrroline-5-carboxylate dehydrogenase: N838_06410.
  Links Triacylglycerol and 1,2-Diacyl-sn-glycerol. Triacylglycerol + H2O <=> 1,2-Diacyl-sn-glycerol + Fatty acid (R02250, EC 3.1.1.3). Catalysed by triacylglycerol lipase: N838_22070, N838_29805.
